Sterol Metabolism in an organism or community that the file does not name
Subsystem of AalgeraePRA339 (maureencarey/paradigm), a genome-scale metabolic model of an organism or community that the file does not name. It holds 3 reactions and 2 genes.
The model file names no subsystems; reactions are grouped by the subsystem or pathway that their identifiers have in BiGG, VMH, KEGG or MetaCyc, so a group may be only a fragment of its pathway.

reaction | equation | compartment | EC | gene rule | PMID
C22STDSx: C 22 sterol desaturase  NAD | Ergosta 5 7 24 28 trienol + H+ + Nicotinamide adenine dinucleotide - reduced + O2 -> Ergosta 5 7 22 24 28 tetraen 3beta ol + 2 H2O + Nicotinamide adenine dinucleotide | cytosol | - | H312_01100-t26_1-p1 | -
LNS14DMx: Cytochrome P450 lanosterol 14 alpha demethylase  NAD | 2 H+ + Lanosterol + 3 Nicotinamide adenine dinucleotide - reduced + 3 O2 -> 4 4 dimethylcholesta 8 14 24 trienol + Formate + 4 H2O + 3 Nicotinamide adenine dinucleotide | cytosol | - | H312_01100-t26_1-p1 | -
ERGSTAT_SC: Acyl CoAergosterol acyltransferase  yeast specific | 0.01 Ergosterol + 0.655 Hexadecenoyl-CoA (n-C16:1CoA) + 0.01 Hexacosanoyl CoA n C260CoA + 0.27 Octadecenoyl-CoA (n-C18:1CoA) + 0.02 Palmitoyl-CoA (n-C16:0CoA) + 0.03 Stearoyl-CoA (n-C18:0CoA) + 0.015 Tetradecanoyl-CoA (n-C14:0CoA) -> Coenzyme A + 0.01 Ergosterol ester yeast specific | cytosol | - | H312_00374-t26_1-p1 | -